One subsystem of EMBL GEMs Clostridium pasteurianum DSM 525 ATCC 6013, a genome-scale metabolic model of Clostridium pasteurianum DSM 525 ATCC 6013: 10 reactions and 14 genes.
The model file names no subsystems; reactions are grouped by the subsystem or pathway that their identifiers have in BiGG, VMH, KEGG or MetaCyc, so a group may be only a fragment of its pathway.

1. 6-phosphogluconate dehydratase, EC 4.2.1.12
   6-Phospho-D-gluconate -> 2-Dehydro-3-deoxy-D-gluconate 6-phosphate + H2O  (cytosol)
   Genes: AQ983_RS13360

2. 2-dehydro-3-deoxy-phosphogluconate aldolase, EC 4.1.2.55
   2-Dehydro-3-deoxy-D-gluconate 6-phosphate -> Glyceraldehyde 3-phosphate + Pyruvate  (cytosol)
   Genes: AQ983_RS19570 or AQ983_RS02875

3. Transaldolase, EC 2.2.1.2
   Glyceraldehyde 3-phosphate + Sedoheptulose 7-phosphate <-> D-Erythrose 4-phosphate + D-Fructose 6-phosphate  (cytosol)
   Genes: AQ983_RS03940 or fsa

4. Transketolase, EC 2.2.1.1
   D-Erythrose 4-phosphate + D-Xylulose 5-phosphate <-> D-Fructose 6-phosphate + Glyceraldehyde 3-phosphate  (cytosol)
   Genes: tkt or (AQ983_RS13575 and AQ983_RS13580)

5. Transketolase, EC 2.2.1.1
   Alpha-D-Ribose 5-phosphate + D-Xylulose 5-phosphate <-> Glyceraldehyde 3-phosphate + Sedoheptulose 7-phosphate  (cytosol)
   Genes: tkt or (AQ983_RS13575 and AQ983_RS13580)

6. Phosphofructokinase (s7p), EC 2.7.1.11
   ATP + Sedoheptulose 7-phosphate -> ADP + H+ + Sedoheptulose 1,7-bisphosphate  (cytosol)
   Genes: pfkA

7. Sedoheptulose-bisphosphatase, EC 3.1.3.37
   H2O + Sedoheptulose 1,7-bisphosphate -> Phosphate + Sedoheptulose 7-phosphate  (cytosol)
   Genes: glpX

8. Glucose 6 phosphate isomerase, EC 5.3.1.9
   D-Glucose 6-phosphate <-> Beta D glucose 6 phosphate  (cytosol)
   Genes: AQ983_RS17565

9. Ribose-5-phosphate isomerase, EC 5.3.1.6
   Alpha-D-Ribose 5-phosphate <-> D-Ribulose 5-phosphate  (cytosol)
   Genes: rpiB or rpiA or rpiB

10. Ribulose 5-phosphate 3-epimerase, EC 5.1.3.1
   D-Ribulose 5-phosphate <-> D-Xylulose 5-phosphate  (cytosol)
   Genes: rpe

Subsystem: Pentose phosphate pathway